Pathway: Carbon metabolism - Jatropha curcas (Barbados nut)
KEGG pathway jcu01200
Organism: Jatropha curcas (Barbados nut) (Eukaryotes > Plants > Eudicots > Spurge family)
Projected from a reference pathway through KEGG orthologs, so not all of it need apply to this organism.
Class: Pathway map

Carbon metabolism is the most basic aspect of life. This map presents an overall view of central carbon metabolism, where the number of carbons is shown for each compound denoted by a circle, excluding a cofactor (CoA, CoM, THF, or THMPT) that is replaced by an asterisk. The map contains carbon utilization pathways of glycolysis (map00010), pentose phosphate pathway (map00030), and citrate cycle (map00020), and six known carbon fixation pathways (map00710 and map00720) as well as some pathways of methane metabolism (map00680). The six carbon fixation pathways are: (1) reductive pentose phosphate cycle (Calvin cycle) in plants and cyanobacteria that perform oxygenic photosynthesis, (2) reductive citrate cycle in photosynthetic green sulfur bacteria and some chemolithoautotrophs, (3) 3-hydroxypropionate bi-cycle in photosynthetic green nonsulfur bacteria, two variants of 4-hydroxybutyrate pathways in Crenarchaeota called (4) hydroxypropionate-hydroxybutyrate cycle and (5) dicarboxylate-hydroxybutyrate cycle, and (6) reductive acetyl-CoA pathway in methanogenic bacteria.

Reductive pentose phosphate cycle (Calvin cycle) (module M00165, complete in this genome):
(1) CO2 + D-Ribulose 1,5-bisphosphate => 3-Phospho-D-glycerate. D-Ribulose 1,5-bisphosphate + CO2 + H2O <=> 2 3-Phospho-D-glycerate (R00024, EC 4.1.1.39). Catalysed by ribulose-bisphosphate carboxylase large chain: 119369516, 119369545, 119369688, 119370675, rbcL (7564870); ribulose-bisphosphate carboxylase small chain: 105635578, 105642030, 105650677.
(2) 3-Phospho-D-glycerate <=> 3-Phospho-D-glyceroyl phosphate. ATP + 3-Phospho-D-glycerate <=> ADP + 3-Phospho-D-glyceroyl phosphate (R01512, EC 2.7.2.3). Catalysed by phosphoglycerate kinase: 105646161, 105646162.
(3) 3-Phospho-D-glyceroyl phosphate <=> D-Glyceraldehyde 3-phosphate. D-Glyceraldehyde 3-phosphate + Orthophosphate + NAD+ <=> 3-Phospho-D-glyceroyl phosphate + NADH + H+ (R01061, EC 1.2.1.12). Catalysed by glyceraldehyde 3-phosphate dehydrogenase (phosphorylating): 105633183, 105640236, 105644775, 105646156. Alternatively: D-Glyceraldehyde 3-phosphate + Orthophosphate + NADP+ <=> 3-Phospho-D-glyceroyl phosphate + NADPH + H+ (R01063, EC 1.2.1.13). Catalysed by glyceraldehyde-3-phosphate dehydrogenase (NADP+) (phosphorylating): GAPA-2 (105630249), GAPB (105635196).
(4) D-Glyceraldehyde 3-phosphate <=> Glycerone phosphate (R01015, EC 5.3.1.1). Catalysed by triosephosphate isomerase (TIM): 105637153, TIM (105643783), TPI (105647635).
(5) D-Glyceraldehyde 3-phosphate + Glycerone phosphate <=> D-Fructose 1,6-bisphosphate. D-Fructose 1,6-bisphosphate <=> Glycerone phosphate + D-Glyceraldehyde 3-phosphate (R01068, EC 4.1.2.13). Catalysed by fructose-bisphosphate aldolase, class I: 105629454, PDE345 (105636913), 105637370, 105639139, FBA1 (105643837).
(6) D-Fructose 1,6-bisphosphate => D-Fructose 6-phosphate. D-Fructose 1,6-bisphosphate + H2O <=> D-Fructose 6-phosphate + Orthophosphate (R00762, EC 3.1.3.11). Catalysed by fructose-1,6-bisphosphatase I: FBP (105629115), 105641442, HCEF1 (105646664).
(7) D-Fructose 6-phosphate + D-Glyceraldehyde 3-phosphate <=> D-Erythrose 4-phosphate + D-Xylulose 5-phosphate (R01067, EC 2.2.1.1). Catalysed by transketolase: 105643137.
(8) D-Erythrose 4-phosphate + Glycerone phosphate => Sedoheptulose 1,7-bisphosphate. Sedoheptulose 1,7-bisphosphate <=> Glycerone phosphate + D-Erythrose 4-phosphate (R01829, EC 4.1.2.13). Catalysed by fructose-bisphosphate aldolase, class I: 105629454, PDE345, 105637370, 105639139, FBA1.
(9) From the product of step 7: D-Erythrose 4-phosphate + D-Fructose 6-phosphate <=> Sedoheptulose 7-phosphate + D-Glyceraldehyde 3-phosphate. Sedoheptulose 7-phosphate + D-Glyceraldehyde 3-phosphate <=> D-Erythrose 4-phosphate + D-Fructose 6-phosphate (R08575, EC 2.2.1.2). Catalysed by transaldolase: 105645988, TRA2 (105647294).
(10) From the product of step 8: Sedoheptulose 1,7-bisphosphate => Sedoheptulose 7-phosphate. Sedoheptulose 1,7-bisphosphate + H2O <=> Sedoheptulose 7-phosphate + Orthophosphate (R01845, EC 3.1.3.37). Catalysed by sedoheptulose-bisphosphatase: SBPASE (105646676).
(11) Sedoheptulose 7-phosphate + D-Glyceraldehyde 3-phosphate <=> D-Ribose 5-phosphate + D-Xylulose 5-phosphate (R01641, EC 2.2.1.1). Catalysed by transketolase: 105643137.
(12) D-Ribose 5-phosphate <=> D-Ribulose 5-phosphate (R01056, EC 5.3.1.6). Catalysed by ribose 5-phosphate isomerase A: 105636799, 105636891, 105637196, EMB3119 (105647678).
(13) From the product of step 11: D-Xylulose 5-phosphate <=> D-Ribulose 5-phosphate. D-Ribulose 5-phosphate <=> D-Xylulose 5-phosphate (R01529, EC 5.1.3.1). Catalysed by ribulose-phosphate 3-epimerase: 105632774.
(14) D-Ribulose 5-phosphate => D-Ribulose 1,5-bisphosphate. ATP + D-Ribulose 5-phosphate <=> ADP + D-Ribulose 1,5-bisphosphate (R01523, EC 2.7.1.19). Catalysed by phosphoribulokinase: PRK (105631767).

Photorespiration (module M00532, complete in this genome):
(1) D-Ribulose 1,5-bisphosphate => 2-Phosphoglycolate + 3-Phospho-D-glycerate. D-Ribulose 1,5-bisphosphate + Oxygen <=> 3-Phospho-D-glycerate + 2-Phosphoglycolate (R03140, EC 4.1.1.39). Catalysed by ribulose-bisphosphate carboxylase large chain: 119369516, 119369545, 119369688, 119370675, rbcL; ribulose-bisphosphate carboxylase small chain: 105635578, 105642030, 105650677.
(2) 2-Phosphoglycolate => Glycolate. 2-Phosphoglycolate + H2O <=> Glycolate + Orthophosphate (R01334, EC 3.1.3.18). Catalysed by phosphoglycolate phosphatase: PGLP2 (105636217), 105644917.
(3) Glycolate + Oxygen <=> Glyoxylate + Hydrogen peroxide (R00475, EC 1.1.3.15). Catalysed by (S)-2-hydroxy-acid oxidase: 105631361, 105631362, GOX3 (105634006).
(4) Hydrogen peroxide => Oxygen. 2 Hydrogen peroxide <=> Oxygen + 2 H2O (R00009, EC 1.11.1.6). Catalysed by catalase: 105628554, 105635226, 105635227.
(5) From the product of step 3: Glyoxylate + L-Glutamate => 2-Oxoglutarate + Glycine. Glycine + 2-Oxoglutarate <=> Glyoxylate + L-Glutamate (R00372, EC 2.6.1.4, 2.6.1.44). Catalysed by alanine-glyoxylate transaminase / (R)-3-amino-2-methylpropionate-pyruvate transaminase: AGT2 (105636516), 105648063; alanine-glyoxylate transaminase / serine-glyoxylate transaminase / serine-pyruvate transaminase: AGT (105635948); glutamate--glyoxylate aminotransferase: AOAT2 (105644652).
- Alternative to step 5: Glyoxylate => Glycine. L-Alanine + Glyoxylate <=> Pyruvate + Glycine (R00369, EC 2.6.1.44). Catalysed by alanine-glyoxylate transaminase / (R)-3-amino-2-methylpropionate-pyruvate transaminase: AGT2, 105648063; alanine-glyoxylate transaminase / serine-glyoxylate transaminase / serine-pyruvate transaminase: AGT; glutamate--glyoxylate aminotransferase: AOAT2.
(6) Glycine => L-Serine. 5,10-Methylenetetrahydrofolate + Glycine + H2O <=> Tetrahydrofolate + L-Serine (R00945, EC 2.1.2.1). Catalysed by glycine hydroxymethyltransferase: 105630748, SHM4 (105633138), 105633344, SHM3 (105638171), SHM7 (105638864), SHM1 (105639938).
(7) L-Serine + Glyoxylate <=> Hydroxypyruvate + Glycine (R00588, EC 2.6.1.45). Catalysed by alanine-glyoxylate transaminase / serine-glyoxylate transaminase / serine-pyruvate transaminase: AGT.
(8) Hydroxypyruvate => D-Glycerate. D-Glycerate + NAD+ <=> Hydroxypyruvate + NADH + H+ (R01388, EC 1.1.1.29, 1.1.1.81). Catalysed by glycerate dehydrogenase: HPR (105638711); glyoxylate/hydroxypyruvate reductase: 105643081, 105643083, 105645910, 110008591. Alternatively: D-Glycerate + NADP+ <=> Hydroxypyruvate + NADPH + H+ (R01392, EC 1.1.1.79, 1.1.1.81). Catalysed by glyoxylate/hydroxypyruvate reductase: 105643081, 105643083, 105645910, 110008591; glyoxylate/succinic semialdehyde reductase: GLYR2 (105631446), 105643580.
(9) D-Glycerate => 3-Phospho-D-glycerate. ATP + D-Glycerate <=> ADP + 3-Phospho-D-glycerate (R01514, EC 2.7.1.31). Catalysed by D-glycerate 3-kinase: 105634939.
(10) From the product of step 7: Glycine => Ammonia. Glycine + Tetrahydrofolate + NAD+ <=> 5,10-Methylenetetrahydrofolate + Ammonia + CO2 + NADH + H+ (R01221, EC 1.4.1.27). Catalysed by glycine cleavage system P protein (glycine dehydrogenase): 105638150; dihydrolipoyl dehydrogenase: 105643517, 105643594; glycine cleavage system T protein (aminomethyltransferase): 105649314; glycine cleavage system H protein: 105632726, 105648019.

Pentose phosphate pathway (Pentose phosphate cycle) (module M00004, complete in this genome):
(1) beta-D-Glucose 6-phosphate => D-Glucono-1,5-lactone 6-phosphate. beta-D-Glucose 6-phosphate + NADP+ <=> D-Glucono-1,5-lactone 6-phosphate + NADPH + H+ (R02736, EC 1.1.1.363, 1.1.1.49). Catalysed by glucose-6-phosphate 1-dehydrogenase: 105633211, 105641505, G6PD2 (105644847), G6PD4 (105647394). Alternatively: beta-D-Glucose 6-phosphate + NAD+ <=> D-Glucono-1,5-lactone 6-phosphate + NADH + H+ (R10907, EC 1.1.1.363). Catalysed by glucose-6-phosphate 1-dehydrogenase: 105633211, 105641505, G6PD2, G6PD4.
(2) D-Glucono-1,5-lactone 6-phosphate => 6-Phospho-D-gluconate. D-Glucono-1,5-lactone 6-phosphate + H2O <=> 6-Phospho-D-gluconate (R02035, EC 3.1.1.31). Catalysed by 6-phosphogluconolactonase: PGL1 (105630564), 105639027.
(3) 6-Phospho-D-gluconate => D-Ribulose 5-phosphate. 6-Phospho-D-gluconate + NADP+ <=> D-Ribulose 5-phosphate + CO2 + NADPH + H+ (R01528, EC 1.1.1.44). Catalysed by 6-phosphogluconate dehydrogenase: 105640712, 105645719, 105646763. Alternatively: 6-Phospho-D-gluconate + NAD+ <=> D-Ribulose 5-phosphate + CO2 + NADH + H+ (R10221, EC 1.1.1.343). Catalysed by 6-phosphogluconate dehydrogenase: 105640712, 105645719, 105646763.
(4) D-Ribulose 5-phosphate <=> D-Xylulose 5-phosphate. Reaction R01529 (105632774), as in step 13 of module M00165.
(5) From the product of step 3: D-Ribulose 5-phosphate <=> D-Ribose 5-phosphate. Reaction R01056 (105636799, 105636891, 105637196, EMB3119), as in step 12 of module M00165.
(6) D-Ribose 5-phosphate + D-Xylulose 5-phosphate <=> Sedoheptulose 7-phosphate + D-Glyceraldehyde 3-phosphate. Reaction R01641 (105643137), as in step 11 of module M00165.
(7) Sedoheptulose 7-phosphate + D-Glyceraldehyde 3-phosphate <=> D-Erythrose 4-phosphate + D-Fructose 6-phosphate. Reaction R08575 (105645988, TRA2), as in step 9 of module M00165.
(8) D-Erythrose 4-phosphate + D-Xylulose 5-phosphate <=> D-Fructose 6-phosphate + D-Glyceraldehyde 3-phosphate. Reaction R01067 (105643137), as in step 7 of module M00165.
(9) D-Fructose 6-phosphate <=> alpha-D-Glucose 6-phosphate. alpha-D-Glucose 6-phosphate <=> D-Fructose 6-phosphate (R13199, EC 5.3.1.9). Catalysed by glucose-6-phosphate isomerase: PGI1 (105630687), 105633777.
(10) alpha-D-Glucose 6-phosphate <=> beta-D-Glucose 6-phosphate (R02739, EC 5.3.1.9). Catalysed by glucose-6-phosphate isomerase: PGI1, 105633777.

Glycolysis (Embden-Meyerhof pathway), glucose => pyruvate (module M00001, complete in this genome):
(1) alpha-D-Glucose => alpha-D-Glucose 6-phosphate. ATP + alpha-D-Glucose <=> ADP + alpha-D-Glucose 6-phosphate (R01786, EC 2.7.1.1). Catalysed by hexokinase: 105631535, HXK3 (105635349), HXK2 (105637848), 105648314.
(2) alpha-D-Glucose 6-phosphate <=> D-Fructose 6-phosphate. Reaction R13199 (PGI1, 105633777), as in step 9 of module M00004.
(3) D-Fructose 6-phosphate => D-Fructose 1,6-bisphosphate. ATP + D-Fructose 6-phosphate <=> ADP + D-Fructose 1,6-bisphosphate (R00756, EC 2.7.1.11). Catalysed by 6-phosphofructokinase 1: 105631524, PFK2 (105636232), 105637812, PFK6 (105638195), PFK5 (105641667), PFK4 (105648651).
(4) D-Fructose 1,6-bisphosphate <=> Glycerone phosphate + D-Glyceraldehyde 3-phosphate. Reaction R01068 (105629454, PDE345, 105637370, 105639139, FBA1), as in step 5 of module M00165.
(5) Glycerone phosphate <=> D-Glyceraldehyde 3-phosphate. Reaction R01015 (105637153, TIM, TPI), as in step 4 of module M00165.
(6) D-Glyceraldehyde 3-phosphate <=> 3-Phospho-D-glyceroyl phosphate. Reaction R01061 (105633183, 105640236, 105644775, 105646156), as in step 3 of module M00165. Alternatively: Reaction R01063 (GAPA-2, GAPB), as in step 3 of module M00165.
(7) 3-Phospho-D-glyceroyl phosphate <=> 3-Phospho-D-glycerate. Reaction R01512 (105646161, 105646162), as in step 2 of module M00165.
(8) 3-Phospho-D-glycerate <=> 2-Phospho-D-glycerate. 2-Phospho-D-glycerate <=> 3-Phospho-D-glycerate (R01518, EC 5.4.2.11, 5.4.2.12). Catalysed by 2,3-bisphosphoglycerate-dependent phosphoglycerate mutase: 105650449; 2,3-bisphosphoglycerate-independent phosphoglycerate mutase: 105649052; 2,3-bisphosphoglycerate-dependent phosphoglycerate mutase: 105639675, 105639676.
(9) 2-Phospho-D-glycerate <=> Phosphoenolpyruvate. 2-Phospho-D-glycerate <=> Phosphoenolpyruvate + H2O (R00658, EC 4.2.1.11). Catalysed by enolase 1/2/3: ENOC (105631045), 105648575, 105648577, ENO1 (105650621).
(10) Phosphoenolpyruvate => Pyruvate. ATP + Pyruvate <=> ADP + Phosphoenolpyruvate (R00200, EC 2.7.1.40). Catalysed by pyruvate kinase: 105631147, PKP-ALPHA (105632065), PKP3 (105632721), 105642341, 105645098, 105648344, 105648366, PKP-BETA1 (105648386), 105649624, 105650407, 105650828, 105650829.

C4-dicarboxylic acid cycle, NAD - malic enzyme type (module M00171, complete in this genome):
(1) Phosphoenolpyruvate => Oxaloacetate. Orthophosphate + Oxaloacetate <=> H2O + Phosphoenolpyruvate + CO2 (R00345, EC 4.1.1.31). Catalysed by phosphoenolpyruvate carboxylase: 105635703, 105639215, PPC4 (105641960).
(2) Oxaloacetate <=> L-Aspartate. L-Aspartate + 2-Oxoglutarate <=> Oxaloacetate + L-Glutamate (R00355, EC 2.6.1.1). Catalysed by aspartate aminotransferase, cytoplasmic: 105637736; aspartate aminotransferase, mitochondrial: ASP1 (105646860), 105648054.
(3) L-Aspartate <=> Oxaloacetate. Reaction R00355 (105637736, ASP1, 105648054), as in step 2 of module M00171.
(4) Oxaloacetate <=> (S)-Malate. (S)-Malate + NAD+ <=> Oxaloacetate + NADH + H+ (R00342, EC 1.1.1.37). Catalysed by malate dehydrogenase: 105632136, 105643184; malate dehydrogenase: PMDH2 (105635993), 105639192, PMDH1 (105639910), MDH (105640544).
(5) (S)-Malate <=> Pyruvate. (S)-Malate + NAD+ <=> Pyruvate + CO2 + NADH + H+ (R00214, EC 1.1.1.39). Catalysed by malate dehydrogenase (decarboxylating): NAD-ME2 (105643023), NAD-ME1 (105643271).
(6) Pyruvate <=> L-Alanine. L-Alanine + 2-Oxoglutarate <=> Pyruvate + L-Glutamate (R00258, EC 2.6.1.2). Catalysed by glutamate--glyoxylate aminotransferase: AOAT2.
(7) L-Alanine <=> Pyruvate. Reaction R00258 (AOAT2), as in step 6 of module M00171.
(8) Pyruvate => Phosphoenolpyruvate. ATP + Pyruvate + Orthophosphate <=> AMP + Phosphoenolpyruvate + Diphosphate (R00206, EC 2.7.9.1). Catalysed by pyruvate, orthophosphate dikinase: PPDK (105631868).

Citrate cycle, first carbon oxidation, oxaloacetate => 2-oxoglutarate (module M00010, complete in this genome):
(1) Oxaloacetate + Acetyl-CoA <=> Citrate. Citrate + CoA <=> Acetyl-CoA + H2O + Oxaloacetate (R00351, EC 2.3.3.1). Catalysed by citrate synthase: CSY3 (105644297), ATCS (105650329).
(2) Citrate => Isocitrate. Citrate <=> cis-Aconitate + H2O (R01325, EC 4.2.1.3). Catalysed by aconitate hydratase: 105632965, ACO1 (105647082), 105648160. Then: Isocitrate <=> cis-Aconitate + H2O (R01900, EC 4.2.1.3). Catalysed by aconitate hydratase: 105632965, ACO1, 105648160. Alternatively: Citrate <=> Isocitrate (R01324, EC 4.2.1.3). Catalysed by aconitate hydratase: 105632965, ACO1, 105648160.
(3) Isocitrate => 2-Oxoglutarate. Isocitrate + NADP+ <=> Oxalosuccinate + NADPH + H+ (R01899, EC 1.1.1.42). Catalysed by isocitrate dehydrogenase: 105632404, CICDH (105636154), 105641272. Then: Oxalosuccinate <=> 2-Oxoglutarate + CO2 (R00268, EC 1.1.1.42). Catalysed by isocitrate dehydrogenase: 105632404, CICDH, 105641272. Alternatively: Isocitrate + NADP+ <=> 2-Oxoglutarate + CO2 + NADPH + H+ (R00267, EC 1.1.1.42). Catalysed by isocitrate dehydrogenase: 105632404, CICDH, 105641272. Alternatively: Isocitrate + NAD+ <=> 2-Oxoglutarate + CO2 + NADH + H+ (R00709, EC 1.1.1.41). Catalysed by isocitrate dehydrogenase (NAD+): 105628547, 105639114.

Glyoxylate cycle (module M00012, complete in this genome):
(1) Acetyl-CoA + Oxaloacetate <=> Citrate. Reaction R00351 (CSY3, ATCS), as in step 1 of module M00010.
(2) Citrate => cis-Aconitate. Reaction R01325 (105632965, ACO1, 105648160), as in step 2 of module M00010.
(3) cis-Aconitate => Isocitrate. Reaction R01900 (105632965, ACO1, 105648160), as in step 2 of module M00010.
(4) Isocitrate => Glyoxylate. Isocitrate <=> Succinate + Glyoxylate (R00479, EC 4.1.3.1). Catalysed by isocitrate/methylisocitrate lyase: ICL (105645378).
(5) Acetyl-CoA + Glyoxylate <=> (S)-Malate. (S)-Malate + CoA <=> Acetyl-CoA + H2O + Glyoxylate (R00472, EC 2.3.3.9). Catalysed by malate synthase: MLS (105640231).
(6) (S)-Malate <=> Oxaloacetate. Reaction R00342 (105632136, 105643184, PMDH2, 105639192, PMDH1, MDH), as in step 4 of module M00171.

C4-dicarboxylic acid cycle, NADP - malic enzyme type (module M00172, complete in this genome):
(1) Phosphoenolpyruvate => Oxaloacetate. Reaction R00345 (105635703, 105639215, PPC4), as in step 1 of module M00171.
(2) Oxaloacetate <=> (S)-Malate. (S)-Malate + NADP+ <=> Oxaloacetate + NADPH + H+ (R00343, EC 1.1.1.82). Catalysed by malate dehydrogenase (NADP+): 105648670.
(3) (S)-Malate <=> Pyruvate + CO2. (S)-Malate + NADP+ <=> Pyruvate + CO2 + NADPH + H+ (R00216, EC 1.1.1.40). Catalysed by malate dehydrogenase (oxaloacetate-decarboxylating)(NADP+): NADP-ME4 (105631544), 105637856, 105638224.
(4) Pyruvate => Phosphoenolpyruvate. Reaction R00206 (PPDK), as in step 8 of module M00171.

Glycine cleavage system (module M00621, complete in this genome):
(1) Glycine + Lipoylprotein <=> [Protein]-S8-aminomethyldihydrolipoyllysine + CO2 (R03425, EC 1.4.4.2). Catalysed by glycine cleavage system P protein (glycine dehydrogenase): 105638150.
(2) [Protein]-S8-aminomethyldihydrolipoyllysine + Tetrahydrofolate <=> Dihydrolipoylprotein + 5,10-Methylenetetrahydrofolate + Ammonia (R04125, EC 2.1.2.10). Catalysed by glycine cleavage system T protein (aminomethyltransferase): 105649314.
(3) Dihydrolipoylprotein => Lipoylprotein. Dihydrolipoylprotein + NAD+ <=> Lipoylprotein + NADH + H+ (R03815, EC 1.8.1.4). Catalysed by dihydrolipoyl dehydrogenase: 105643517, 105643594.
(4) From the substrate of step 2: Glycine + Tetrahydrofolate => Ammonia + 5,10-Methylenetetrahydrofolate. Reaction R01221 (105638150, 105643517, 105643594, 105649314, 105632726, 105648019), as in step 10 of module M00532.

Serine biosynthesis, glycerate-3P => serine (module M00020, complete in this genome):
(1) 3-Phospho-D-glycerate => 3-Phosphonooxypyruvate. 3-Phospho-D-glycerate + NAD+ <=> 3-Phosphonooxypyruvate + NADH + H+ (R01513, EC 1.1.1.95). Catalysed by D-3-phosphoglycerate dehydrogenase / 2-oxoglutarate reductase: EDA9 (105630299), 105630908, 105637269.
(2) 3-Phosphonooxypyruvate => O-Phospho-L-serine. O-Phospho-L-serine + 2-Oxoglutarate <=> 3-Phosphonooxypyruvate + L-Glutamate (R04173, EC 2.6.1.52). Catalysed by phosphoserine aminotransferase: 105628551.
(3) O-Phospho-L-serine => L-Serine. O-Phospho-L-serine + H2O <=> L-Serine + Orthophosphate (R00582, EC 3.1.3.3). Catalysed by phosphoserine phosphatase: PSP (105640627).

Cysteine biosynthesis, serine => cysteine (module M00021, complete in this genome):
(1) L-Serine => O-Acetyl-L-serine. L-Serine + Acetyl-CoA <=> O-Acetyl-L-serine + CoA (R00586, EC 2.3.1.30). Catalysed by serine O-acetyltransferase: 105628549, 105633071, SERAT1;1 (105637777).
(2) O-Acetyl-L-serine + Hydrogen sulfide => L-Cysteine. O-Acetyl-L-serine + Hydrogen sulfide <=> L-Cysteine + Acetate (R00897, EC 2.5.1.47). Catalysed by cysteine synthase: 105631989, 105633095, 105636687, 105647648, 105647650; L-3-cyanoalanine synthase/ cysteine synthase: CYSC1 (105642966).

Citrate cycle (TCA cycle, Krebs cycle) (module M00009, partly present):
(1) Acetyl-CoA + Oxaloacetate <=> Citrate. Reaction R00351 (CSY3, ATCS), as in step 1 of module M00010.
(2) Citrate => Isocitrate. Reaction R01325 (105632965, ACO1, 105648160), as in step 2 of module M00010. Then: Reaction R01900 (105632965, ACO1, 105648160), as in step 2 of module M00010. Alternatively: Reaction R01324 (105632965, ACO1, 105648160), as in step 2 of module M00010.
(3) Isocitrate => 2-Oxoglutarate. Reaction R01899 (105632404, CICDH, 105641272), as in step 3 of module M00010. Then: Reaction R00268 (105632404, CICDH, 105641272), as in step 3 of module M00010. Alternatively: Reaction R00267 (105632404, CICDH, 105641272), as in step 3 of module M00010. Alternatively: Reaction R00709 (105628547, 105639114), as in step 3 of module M00010.
(4) 2-Oxoglutarate + Enzyme N6-(lipoyl)lysine => [Dihydrolipoyllysine-residue succinyltransferase] S-succinyldihydrolipoyllysine. 2-Oxoglutarate + Thiamin diphosphate <=> 3-Carboxy-1-hydroxypropyl-ThPP + CO2 (R00621, EC 1.2.4.2). Catalysed by 2-oxoglutarate dehydrogenase E1 component: 105637265, 105641575. Then: 3-Carboxy-1-hydroxypropyl-ThPP + Enzyme N6-(lipoyl)lysine <=> [Dihydrolipoyllysine-residue succinyltransferase] S-succinyldihydrolipoyllysine + Thiamin diphosphate (R03316, EC 1.2.4.2). Catalysed by 2-oxoglutarate dehydrogenase E1 component: 105637265, 105641575. Alternatively: 2-Oxoglutarate + Enzyme N6-(lipoyl)lysine <=> [Dihydrolipoyllysine-residue succinyltransferase] S-succinyldihydrolipoyllysine + CO2 (R01700, EC 1.2.4.2). Catalysed by 2-oxoglutarate dehydrogenase E1 component: 105637265, 105641575.
(5) [Dihydrolipoyllysine-residue succinyltransferase] S-succinyldihydrolipoyllysine => Succinyl-CoA + Enzyme N6-(dihydrolipoyl)lysine. Succinyl-CoA + Enzyme N6-(dihydrolipoyl)lysine <=> CoA + [Dihydrolipoyllysine-residue succinyltransferase] S-succinyldihydrolipoyllysine (R02570, EC 2.3.1.61). Catalysed by 2-oxoglutarate dehydrogenase E2 component (dihydrolipoamide succinyltransferase): 105632984.
(6) Enzyme N6-(dihydrolipoyl)lysine => Enzyme N6-(lipoyl)lysine. Enzyme N6-(dihydrolipoyl)lysine + NAD+ <=> Enzyme N6-(lipoyl)lysine + NADH + H+ (R07618, EC 1.8.1.4). Catalysed by dihydrolipoyl dehydrogenase: 105643517, 105643594.
(7) Succinyl-CoA <=> Succinate. GTP + Succinate + CoA <=> GDP + Orthophosphate + Succinyl-CoA (R00432, EC 6.2.1.4). Catalysed by succinyl-CoA synthetase alpha subunit: 105639815, 105639825; succinyl-CoA synthetase beta subunit: 105644505. Alternatively: ITP + Succinate + CoA <=> IDP + Orthophosphate + Succinyl-CoA (R00727, EC 6.2.1.4). Catalysed by succinyl-CoA synthetase alpha subunit: 105639815, 105639825; succinyl-CoA synthetase beta subunit: 105644505.
(8) Succinate <=> Fumarate. Quinone + Succinate <=> Hydroquinone + Fumarate (R02164, EC 1.3.5.1). Catalysed by succinate dehydrogenase (ubiquinone) iron-sulfur subunit: SDH2-2 (105633399).
(9) Fumarate <=> (S)-Malate. (S)-Malate <=> Fumarate + H2O (R01082, EC 4.2.1.2). Catalysed by fumarate hydratase, class II: FUM1 (105642570).
(10) (S)-Malate <=> Oxaloacetate. Reaction R00342 (105632136, 105643184, PMDH2, 105639192, PMDH1, MDH), as in step 4 of module M00171.

Malonate semialdehyde pathway, propanoyl-CoA => acetyl-CoA (module M00013, partly present):
(1) Propanoyl-CoA => Propenoyl-CoA. Propanoyl-CoA + Oxygen <=> Propenoyl-CoA + Hydrogen peroxide (R12356, EC 1.3.3.6). Catalysed by acyl-CoA oxidase: 105632296, ACX4 (105646577), ACX2 (105650786).
(2) Propenoyl-CoA => 3-Hydroxypropionyl-CoA. Reaction R03045. No gene is listed for this step.
(3) 3-Hydroxypropionyl-CoA => 3-Hydroxypropanoate. 3-Hydroxypropanoate + CoA <=> 3-Hydroxypropionyl-CoA + H2O (R03158, EC 3.1.2.4). Catalysed by 3-hydroxyisobutyryl-CoA hydrolase: 105636868, 105636870, 105637552, 105639273, 105639436, 105643185, 105646862.
(4) 3-Hydroxypropanoate => 3-Oxopropanoate. 3-Hydroxypropanoate + NAD+ <=> 3-Oxopropanoate + NADH + H+ (R01608, EC 1.1.1.59). Catalysed by 3-hydroxyisobutyrate/3-hydroxypropionate dehydrogenase: 105636845.
(5) 3-Oxopropanoate => Acetyl-CoA. 3-Oxopropanoate + CoA + NAD+ <=> Acetyl-CoA + CO2 + NADH + H+ (R00705, EC 1.2.1.18, 1.2.1.27). Catalysed by malonate-semialdehyde dehydrogenase (acetylating) / methylmalonate-semialdehyde dehydrogenase: 105636026, ALDH6B2 (105636028), 105641714. Alternatively: 3-Oxopropanoate + CoA + NADP+ <=> Acetyl-CoA + CO2 + NADPH + H+ (R00706, EC 1.2.1.18). Catalysed by malonate-semialdehyde dehydrogenase (acetylating) / methylmalonate-semialdehyde dehydrogenase: 105636026, ALDH6B2, 105641714.

Further reactions:
- Acetyl-CoA => Malonyl-CoA. ATP + Acetyl-CoA + HCO3- <=> ADP + Orthophosphate + Malonyl-CoA (R00742, EC 6.4.1.2). Catalysed by acetyl-CoA carboxylase, biotin carboxylase subunit: CAC2 (105643965); acetyl-CoA carboxylase carboxyl transferase subunit alpha: 105643014, CAC3 (105646643); acetyl-CoA carboxylase carboxyl transferase subunit beta: accD (7564871); acetyl-CoA carboxylase biotin carboxyl carrier protein: BCCP2 (105644147), CAC1 (105644890).
- Succinate semialdehyde <=> 4-Hydroxybutanoic acid. 4-Hydroxybutanoic acid + NADP+ <=> Succinate semialdehyde + H+ + NADPH (R09281, EC 1.1.1.-). Catalysed by glyoxylate/succinic semialdehyde reductase: GLYR2, 105643580.
- Acetoacetyl-CoA <=> Acetyl-CoA. 2 Acetyl-CoA <=> CoA + Acetoacetyl-CoA (R00238, EC 2.3.1.9). Catalysed by acetyl-CoA C-acetyltransferase: AACT1 (105636201).
- Acetate => Acetyl-CoA. ATP + Acetate + CoA <=> AMP + Diphosphate + Acetyl-CoA (R00235, EC 6.2.1.1). Catalysed by acetyl-CoA synthetase: ACS (105630254); acetate/butyrate---CoA ligase: 105643512, AAE7 (105643513).
- Formate + Tetrahydrofolate => 10-Formyltetrahydrofolate. Tetrahydrofolate + Formate + ATP <=> ADP + Orthophosphate + 10-Formyltetrahydrofolate (R00943, EC 6.3.4.3). Catalysed by formate--tetrahydrofolate ligase: THFS (105650953).
- 5,10-Methylenetetrahydrofolate => 5-Methyltetrahydrofolate. 5-Methyltetrahydrofolate + NAD+ <=> 5,10-Methylenetetrahydrofolate + NADH + H+ (R07168, EC 1.5.1.54). Catalysed by methylenetetrahydrofolate reductase (NADH): 105641861.
- Oxaloacetate => Phosphoenolpyruvate. ATP + Oxaloacetate <=> ADP + Phosphoenolpyruvate + CO2 (R00341, EC 4.1.1.49). Catalysed by phosphoenolpyruvate carboxykinase (ATP): 105630760, PCK2 (105639922).
- D-Ribose 5-phosphate <=> 5-Phospho-alpha-D-ribose 1-diphosphate. ATP + D-Ribose 5-phosphate <=> AMP + 5-Phospho-alpha-D-ribose 1-diphosphate (R01049, EC 2.7.6.1). Catalysed by ribose-phosphate pyrophosphokinase: 105641017.
- 2-Oxoglutarate <=> L-Glutamate. L-Glutamate + NADP+ + H2O <=> 2-Oxoglutarate + Ammonia + NADPH + H+ (R00248, EC 1.4.1.3). Catalysed by glutamate dehydrogenase (NAD(P)+): 105632353, GDH1 (105632630), 105648884.
- Pyruvate => Acetyl-CoA. Pyruvate + CoA + NAD+ <=> Acetyl-CoA + CO2 + NADH + H+ (R00209, EC 1.2.1.104). Catalysed by pyruvate dehydrogenase E1 component subunit alpha: 105642773, 105649820; pyruvate dehydrogenase E1 component subunit beta: 105634002, 105647330, MAB1 (105648748); dihydrolipoyl dehydrogenase: 105643517, 105643594; pyruvate dehydrogenase E2 component (dihydrolipoyllysine-residue acetyltransferase): 105629946, 105631428, LTA2 (105642014), LTA3 (105648410).
- Butanoyl-CoA => Crotonoyl-CoA. Butanoyl-CoA + FAD <=> FADH2 + Crotonoyl-CoA (R01175, EC 1.3.3.6). Catalysed by acyl-CoA oxidase: 105632296, ACX4, ACX2.
- (S)-3-Hydroxybutanoyl-CoA <=> Acetoacetyl-CoA. (S)-3-Hydroxybutanoyl-CoA + NADP+ <=> Acetoacetyl-CoA + NADPH + H+ (R01976, EC 1.1.1.157). Catalysed by 3-hydroxybutyryl-CoA dehydrogenase: 105637637.
- D-Glyceraldehyde 3-phosphate => 3-Phospho-D-glycerate. D-Glyceraldehyde 3-phosphate + NADP+ + H2O <=> 3-Phospho-D-glycerate + NADPH + H+ (R01058, EC 1.2.1.9). Catalysed by glyceraldehyde-3-phosphate dehydrogenase (NADP+): 105633496, 105637565.
- 2-Oxoglutarate => Succinyl-CoA. 2-Oxoglutarate + CoA + NAD+ <=> Succinyl-CoA + CO2 + NADH + H+ (R08549, EC 1.2.1.105). Catalysed by 2-oxoglutarate dehydrogenase E1 component: 105637265, 105641575; dihydrolipoyl dehydrogenase: 105643517, 105643594; 2-oxoglutarate dehydrogenase E2 component (dihydrolipoamide succinyltransferase): 105632984.
- alpha-D-Glucose 6-phosphate <=> beta-D-Fructose 6-phosphate (R02740, EC 5.3.1.9). Catalysed by glucose-6-phosphate isomerase: PGI1, 105633777.
- L-Serine => Ammonia + Pyruvate. L-Serine <=> Pyruvate + Ammonia (R00220, EC 4.3.1.19). Catalysed by threonine dehydratase: OMR1 (105642327).
- Formate => CO2. Formate + NAD+ <=> H+ + CO2 + NADH (R00519, EC 1.17.1.9). Catalysed by formate dehydrogenase: FDH (105641754).
- D-Gluconic acid => 6-Phospho-D-gluconate. ATP + D-Gluconic acid <=> ADP + 6-Phospho-D-gluconate (R01737, EC 2.7.1.12). Catalysed by gluconokinase: 105649027.
- Formaldehyde => Formate. S-(Hydroxymethyl)glutathione + NAD+ <=> S-Formylglutathione + NADH + H+ (R06983, EC 1.1.1.284). Catalysed by S-(hydroxymethyl)glutathione dehydrogenase / alcohol dehydrogenase: 105630643, 105635262, HOT5 (105644457).
- Formamide => Formate + Ammonia. Formamide + H2O <=> Formate + Ammonia (R00524, EC 3.5.1.49). Catalysed by formamidase: 105639832.

Modules complete in this genome:
- Serine biosynthesis, glycerate-3P => serine (M00020)
- Cysteine biosynthesis, serine => cysteine (M00021)
- Citrate cycle, first carbon oxidation, oxaloacetate => 2-oxoglutarate (M00010)
- Glyoxylate cycle (M00012)
- Glycolysis, core module involving three-carbon compounds (M00002)
- Pentose phosphate pathway (Pentose phosphate cycle) (M00004)
- PRPP biosynthesis, ribose-5P => PRPP (M00005)
- Pentose phosphate pathway, oxidative phase, glucose-6P => ribulose-5P (M00006)
- Glycolysis (Embden-Meyerhof pathway), glucose => pyruvate (M00001)
- Pentose phosphate pathway, non-oxidative phase, fructose-6P => ribose-5P (M00007)
- C4-dicarboxylic acid cycle, phosphoenolpyruvate carboxykinase type (M00170)
- C4-dicarboxylic acid cycle, NAD - malic enzyme type (M00171)
- C4-dicarboxylic acid cycle, NADP - malic enzyme type (M00172)
- Glycine cleavage system (M00621)
- Photorespiration (M00532)
- CAM (Crassulacean acid metabolism), dark (M00168)
- Pyruvate oxidation, pyruvate => acetyl-CoA (M00307)
- Reductive pentose phosphate cycle (Calvin cycle) (M00165)
- CAM (Crassulacean acid metabolism), light (M00169)
